cochliobolus_maize_leaf_community (niazchebuet/mazie_CH): Reactions with no subsystem (part 72 of 95)
Organism: an organism or community that the file does not name
2349 reactions and 3344 genes.

1746. MR00908[c]
   Ubiquitin C-Terminal Thiolester + H2O ⇌ Thiols + Ubiquitin  (cytosol)
   Genes: GRMZM2G016819 or GRMZM2G180166 or GRMZM2G016819 or GRMZM2G089565 or GRMZM2G016819 or GRMZM2G447056 or GRMZM2G016819 or wtf1 or GRMZM2G016819 or GRMZM2G417963 or GRMZM2G016819 or GRMZM2G172158 or GRMZM2G016819 or GRMZM2G350157 or GRMZM2G016819 or GRMZM2G048392 or GRMZM2G016819 or GRMZM2G145816 or GRMZM2G016819 or GRMZM2G107136 or GRMZM2G016819 or GRMZM2G027991 or GRMZM2G016819 or GRMZM2G172451 or GRMZM2G016819 or GRMZM2G014709 or GRMZM2G016819 or GRMZM2G147920 or GRMZM2G016819 or GRMZM2G303655 or GRMZM2G016819 or GRMZM2G426486 or GRMZM2G016819 or GRMZM2G036186 or GRMZM2G016819 or GRMZM2G017789 or GRMZM2G016819 or GRMZM2G033375 or GRMZM2G016819 or GRMZM2G016323 or GRMZM2G016819 or AC149810.2_FGP003 or GRMZM2G016819 or GRMZM2G178120 or GRMZM2G016819 or GRMZM2G107696 or GRMZM2G016819 or GRMZM2G060327 or GRMZM2G016819 or GRMZM2G028733 or GRMZM2G016819 or GRMZM2G106222 or GRMZM2G016819 or GRMZM2G018508 or GRMZM2G016819 or GRMZM2G415790 or GRMZM2G016819 or GRMZM2G154621 or GRMZM2G016819 or GRMZM2G000404 or GRMZM2G016819 or GRMZM2G330690 or GRMZM2G016819 or GRMZM2G370188 or GRMZM2G016819 or GRMZM2G388987 or GRMZM2G016819 or GRMZM2G138165 or GRMZM2G016819 or GRMZM2G091151 or GRMZM2G016819 or GRMZM2G126447 or GRMZM2G016819 or GRMZM2G072146 or GRMZM2G016819 or GRMZM2G094705 or GRMZM2G016819 or GRMZM2G120076 or GRMZM2G016819 or GRMZM2G108739 or GRMZM2G016819 or GRMZM2G385619 or GRMZM2G016819 or AC202707.3_FGP002 or GRMZM2G016819 or GRMZM2G145226 or GRMZM2G016819 or GRMZM2G091069 or GRMZM2G016819 or GRMZM2G551402 or GRMZM2G016819 or GRMZM2G418232 or GRMZM2G016819 or GRMZM2G116314 or GRMZM2G016819 or GRMZM2G164418 or GRMZM2G016819 or GRMZM2G014805 or GRMZM2G016819 or GRMZM2G071441 or GRMZM2G016819 or GRMZM2G017086 or GRMZM2G016819 or GRMZM2G023239 or GRMZM2G016819 or GRMZM2G362778 or GRMZM2G016819 or GRMZM2G049568 or GRMZM2G016819 or GRMZM2G147667 or GRMZM2G016819 or GRMZM2G451357 or GRMZM2G016819 or GRMZM2G023694 or GRMZM2G016819 or GRMZM2G014917 or GRMZM2G016819 or GRMZM2G327635 or GRMZM2G016819 or GRMZM5G864266 or GRMZM2G016819 or GRMZM2G314133 or GRMZM2G016819 or GRMZM2G113821 or GRMZM2G016819 or GRMZM2G376074 or GRMZM2G016819 or GRMZM2G043542 or GRMZM2G016819 or GRMZM2G009655 or GRMZM2G016819 or GRMZM5G894518 or GRMZM2G016819 or GRMZM2G136443 or GRMZM2G016819 or GRMZM2G109977 or GRMZM2G180166 or GRMZM2G089565 or GRMZM2G180166 or GRMZM2G447056 or GRMZM2G180166 or wtf1 or GRMZM2G180166 or GRMZM2G417963 or GRMZM2G180166 or GRMZM2G172158 or GRMZM2G180166 or GRMZM2G350157 or GRMZM2G180166 or GRMZM2G048392 or GRMZM2G180166 or GRMZM2G145816 or GRMZM2G180166 or GRMZM2G107136 or GRMZM2G180166 or GRMZM2G027991 or GRMZM2G180166 or GRMZM2G172451 or GRMZM2G180166 or GRMZM2G014709 or GRMZM2G180166 or GRMZM2G147920 or GRMZM2G180166 or GRMZM2G303655 or GRMZM2G180166 or GRMZM2G426486 or GRMZM2G180166 or GRMZM2G036186 or GRMZM2G180166 or GRMZM2G017789 or GRMZM2G180166 or GRMZM2G033375 or GRMZM2G180166 or GRMZM2G016323 or GRMZM2G180166 or AC149810.2_FGP003 or GRMZM2G180166 or GRMZM2G178120 or GRMZM2G180166 or GRMZM2G107696 or GRMZM2G180166 or GRMZM2G060327 or GRMZM2G180166 or GRMZM2G028733 or GRMZM2G180166 or GRMZM2G106222 or GRMZM2G180166 or GRMZM2G018508 or GRMZM2G180166 or GRMZM2G415790 or GRMZM2G180166 or GRMZM2G154621 or GRMZM2G180166 or GRMZM2G000404 or GRMZM2G180166 or GRMZM2G330690 or GRMZM2G180166 or GRMZM2G370188 or GRMZM2G180166 or GRMZM2G388987 or GRMZM2G180166 or GRMZM2G138165 or GRMZM2G180166 or GRMZM2G091151 or GRMZM2G180166 or GRMZM2G126447 or GRMZM2G180166 or GRMZM2G072146 or GRMZM2G180166 or GRMZM2G094705 or GRMZM2G180166 or GRMZM2G120076 or GRMZM2G180166 or GRMZM2G108739 or GRMZM2G180166 or GRMZM2G385619 or GRMZM2G180166 or AC202707.3_FGP002 or GRMZM2G180166 or GRMZM2G145226 or GRMZM2G180166 or GRMZM2G091069 or GRMZM2G180166 or GRMZM2G551402 or GRMZM2G180166 or GRMZM2G418232 or GRMZM2G180166 or GRMZM2G116314 or GRMZM2G180166 or GRMZM2G164418 or GRMZM2G180166 or GRMZM2G014805 or GRMZM2G180166 or GRMZM2G071441 or GRMZM2G180166 or GRMZM2G017086 or GRMZM2G180166 or GRMZM2G023239 or GRMZM2G180166 or GRMZM2G362778 or GRMZM2G180166 or GRMZM2G049568 or GRMZM2G180166 or GRMZM2G147667 or GRMZM2G180166 or GRMZM2G451357 or GRMZM2G180166 or GRMZM2G023694 or GRMZM2G180166 or GRMZM2G014917 or GRMZM2G180166 or GRMZM2G327635 or GRMZM2G180166 or GRMZM5G864266 or GRMZM2G180166 or GRMZM2G314133 or GRMZM2G180166 or GRMZM2G113821 or GRMZM2G180166 or GRMZM2G376074 or GRMZM2G180166 or GRMZM2G043542 or GRMZM2G180166 or GRMZM2G009655 or GRMZM2G180166 or GRMZM5G894518 or GRMZM2G180166 or GRMZM2G136443 or GRMZM2G180166 or GRMZM2G109977 or GRMZM2G089565 or GRMZM2G447056 or GRMZM2G089565 or wtf1 or GRMZM2G089565 or GRMZM2G417963 or GRMZM2G089565 or GRMZM2G172158 or GRMZM2G089565 or GRMZM2G350157 or GRMZM2G089565 or GRMZM2G048392 or GRMZM2G089565 or GRMZM2G145816 or GRMZM2G089565 or GRMZM2G107136 or GRMZM2G089565 or GRMZM2G027991 or GRMZM2G089565 or GRMZM2G172451 or GRMZM2G089565 or GRMZM2G014709 or GRMZM2G089565 or GRMZM2G147920 or GRMZM2G089565 or GRMZM2G303655 or GRMZM2G089565 or GRMZM2G426486 or GRMZM2G089565 or GRMZM2G036186 or GRMZM2G089565 or GRMZM2G017789 or GRMZM2G089565 or GRMZM2G033375 or GRMZM2G089565 or GRMZM2G016323 or GRMZM2G089565 or AC149810.2_FGP003 or GRMZM2G089565 or GRMZM2G178120 or GRMZM2G089565 or GRMZM2G107696 or GRMZM2G089565 or GRMZM2G060327 or GRMZM2G089565 or GRMZM2G028733 or GRMZM2G089565 or GRMZM2G106222 or GRMZM2G089565 or GRMZM2G018508 or GRMZM2G089565 or GRMZM2G415790 or GRMZM2G089565 or GRMZM2G154621 or GRMZM2G089565 or GRMZM2G000404 or GRMZM2G089565 or GRMZM2G330690 or GRMZM2G089565 or GRMZM2G370188 or GRMZM2G089565 or GRMZM2G388987 or GRMZM2G089565 or GRMZM2G138165 or GRMZM2G089565 or GRMZM2G091151 or GRMZM2G089565 or GRMZM2G126447 or GRMZM2G089565 or GRMZM2G072146 or GRMZM2G089565 or GRMZM2G094705 or GRMZM2G089565 or GRMZM2G120076 or GRMZM2G089565 or GRMZM2G108739 or GRMZM2G089565 or GRMZM2G385619 or GRMZM2G089565 or AC202707.3_FGP002 or GRMZM2G089565 or GRMZM2G145226 or GRMZM2G089565 or GRMZM2G091069 or GRMZM2G089565 or GRMZM2G551402 or GRMZM2G089565 or GRMZM2G418232 or GRMZM2G089565 or GRMZM2G116314 or GRMZM2G089565 or GRMZM2G164418 or GRMZM2G089565 or GRMZM2G014805 or GRMZM2G089565 or GRMZM2G071441 or GRMZM2G089565 or GRMZM2G017086 or GRMZM2G089565 or GRMZM2G023239 or GRMZM2G089565 or GRMZM2G362778 or GRMZM2G089565 or GRMZM2G049568 or GRMZM2G089565 or GRMZM2G147667 or GRMZM2G089565 or GRMZM2G451357 or GRMZM2G089565 or GRMZM2G023694 or GRMZM2G089565 or GRMZM2G014917 or GRMZM2G089565 or GRMZM2G327635 or GRMZM2G089565 or GRMZM5G864266 or GRMZM2G089565 or GRMZM2G314133 or GRMZM2G089565 or GRMZM2G113821 or GRMZM2G089565 or GRMZM2G376074 or GRMZM2G089565 or GRMZM2G043542 or GRMZM2G089565 or GRMZM2G009655 or GRMZM2G089565 or GRMZM5G894518 or GRMZM2G089565 or GRMZM2G136443 or GRMZM2G089565 or GRMZM2G109977 or GRMZM2G447056 or wtf1 or GRMZM2G447056 or GRMZM2G417963 or GRMZM2G447056 or GRMZM2G172158 or GRMZM2G447056 or GRMZM2G350157 or GRMZM2G447056 or GRMZM2G048392 or GRMZM2G447056 or GRMZM2G145816 or GRMZM2G447056 or GRMZM2G107136 or GRMZM2G447056 or GRMZM2G027991 or GRMZM2G447056 or GRMZM2G172451 or GRMZM2G447056 or GRMZM2G014709 or GRMZM2G447056 or GRMZM2G147920 or GRMZM2G447056 or GRMZM2G303655 or GRMZM2G447056 or GRMZM2G426486 or GRMZM2G447056 or GRMZM2G036186 or GRMZM2G447056 or GRMZM2G017789 or GRMZM2G447056 or GRMZM2G033375 or GRMZM2G447056 or GRMZM2G016323 or GRMZM2G447056 or AC149810.2_FGP003 or GRMZM2G447056 or GRMZM2G178120 or GRMZM2G447056 or GRMZM2G107696 or GRMZM2G447056 or GRMZM2G060327 or GRMZM2G447056 or GRMZM2G028733 or GRMZM2G447056 or GRMZM2G106222 or GRMZM2G447056 or GRMZM2G018508 or GRMZM2G447056 or GRMZM2G415790 or GRMZM2G447056 or GRMZM2G154621 or GRMZM2G447056 or GRMZM2G000404 or GRMZM2G447056 or GRMZM2G330690 or GRMZM2G447056 or GRMZM2G370188 or GRMZM2G447056 or GRMZM2G388987 or GRMZM2G447056 or GRMZM2G138165 or GRMZM2G447056 or GRMZM2G091151 or GRMZM2G447056 or GRMZM2G126447 or GRMZM2G447056 or GRMZM2G072146 or GRMZM2G447056 or GRMZM2G094705 or GRMZM2G447056 or GRMZM2G120076 or GRMZM2G447056 or GRMZM2G108739 or GRMZM2G447056 or GRMZM2G385619 or GRMZM2G447056 or AC202707.3_FGP002 or GRMZM2G447056 or GRMZM2G145226 or GRMZM2G447056 or GRMZM2G091069 or GRMZM2G447056 or GRMZM2G551402 or GRMZM2G447056 or GRMZM2G418232 or GRMZM2G447056 or GRMZM2G116314 or GRMZM2G447056 or GRMZM2G164418 or GRMZM2G447056 or GRMZM2G014805 or GRMZM2G447056 or GRMZM2G071441 or GRMZM2G447056 or GRMZM2G017086 or GRMZM2G447056 or GRMZM2G023239 or GRMZM2G447056 or GRMZM2G362778 or GRMZM2G447056 or GRMZM2G049568 or GRMZM2G447056 or GRMZM2G147667 or GRMZM2G447056 or GRMZM2G451357 or GRMZM2G447056 or GRMZM2G023694 or GRMZM2G447056 or GRMZM2G014917 or GRMZM2G447056 or GRMZM2G327635 or GRMZM2G447056 or GRMZM5G864266 or GRMZM2G447056 or GRMZM2G314133 or GRMZM2G447056 or GRMZM2G113821 or GRMZM2G447056 or GRMZM2G376074 or GRMZM2G447056 or GRMZM2G043542 or GRMZM2G447056 or GRMZM2G009655 or GRMZM2G447056 or GRMZM5G894518 or GRMZM2G447056 or GRMZM2G136443 or GRMZM2G447056 or GRMZM2G109977 or wtf1 or GRMZM2G417963 or wtf1 or GRMZM2G172158 or wtf1 or GRMZM2G350157 or wtf1 or GRMZM2G048392 or wtf1 or GRMZM2G145816 or wtf1 or GRMZM2G107136 or wtf1 or GRMZM2G027991 or wtf1 or GRMZM2G172451 or wtf1 or GRMZM2G014709 or wtf1 or GRMZM2G147920 or wtf1 or GRMZM2G303655 or wtf1 or GRMZM2G426486 or wtf1 or GRMZM2G036186 or wtf1 or GRMZM2G017789 or wtf1 or GRMZM2G033375 or wtf1 or GRMZM2G016323 or wtf1 or AC149810.2_FGP003 or wtf1 or GRMZM2G178120 or wtf1 or GRMZM2G107696 or wtf1 or GRMZM2G060327 or wtf1 or GRMZM2G028733 or wtf1 or GRMZM2G106222 or wtf1 or GRMZM2G018508 or wtf1 or GRMZM2G415790 or wtf1 or GRMZM2G154621 or wtf1 or GRMZM2G000404 or wtf1 or GRMZM2G330690 or wtf1 or GRMZM2G370188 or wtf1 or GRMZM2G388987 or wtf1 or GRMZM2G138165 or wtf1 or GRMZM2G091151 or wtf1 or GRMZM2G126447 or wtf1 or GRMZM2G072146 or wtf1 or GRMZM2G094705 or wtf1 or GRMZM2G120076 or wtf1 or GRMZM2G108739 or wtf1 or GRMZM2G385619 or wtf1 or AC202707.3_FGP002 or wtf1 or GRMZM2G145226 or wtf1 or GRMZM2G091069 or wtf1 or GRMZM2G551402 or wtf1 or GRMZM2G418232 or wtf1 or GRMZM2G116314 or wtf1 or GRMZM2G164418 or wtf1 or GRMZM2G014805 or wtf1 or GRMZM2G071441 or wtf1 or GRMZM2G017086 or wtf1 or GRMZM2G023239 or wtf1 or GRMZM2G362778 or wtf1 or GRMZM2G049568 or wtf1 or GRMZM2G147667 or wtf1 or GRMZM2G451357 or wtf1 or GRMZM2G023694 or wtf1 or GRMZM2G014917 or wtf1 or GRMZM2G327635 or wtf1 or GRMZM5G864266 or wtf1 or GRMZM2G314133 or wtf1 or GRMZM2G113821 or wtf1 or GRMZM2G376074 or wtf1 or GRMZM2G043542 or wtf1 or GRMZM2G009655 or wtf1 or GRMZM5G894518 or wtf1 or GRMZM2G136443 or wtf1 or GRMZM2G109977 or GRMZM2G417963 or GRMZM2G172158 or GRMZM2G417963 or GRMZM2G350157 or GRMZM2G417963 or GRMZM2G048392 or GRMZM2G417963 or GRMZM2G145816 or GRMZM2G417963 or GRMZM2G107136 or GRMZM2G417963 or GRMZM2G027991 or GRMZM2G417963 or GRMZM2G172451 or GRMZM2G417963 or GRMZM2G014709 or GRMZM2G417963 or GRMZM2G147920 or GRMZM2G417963 or GRMZM2G303655 or GRMZM2G417963 or GRMZM2G426486 or GRMZM2G417963 or GRMZM2G036186 or GRMZM2G417963 or GRMZM2G017789 or GRMZM2G417963 or GRMZM2G033375 or GRMZM2G417963 or GRMZM2G016323 or GRMZM2G417963 or AC149810.2_FGP003 or GRMZM2G417963 or GRMZM2G178120 or GRMZM2G417963 or GRMZM2G107696 or GRMZM2G417963 or GRMZM2G060327 or GRMZM2G417963 or GRMZM2G028733 or GRMZM2G417963 or GRMZM2G106222 or GRMZM2G417963 or GRMZM2G018508 or GRMZM2G417963 or GRMZM2G415790 or GRMZM2G417963 or GRMZM2G154621 or GRMZM2G417963 or GRMZM2G000404 or GRMZM2G417963 or GRMZM2G330690 or GRMZM2G417963 or GRMZM2G370188 or GRMZM2G417963 or GRMZM2G388987 or GRMZM2G417963 or GRMZM2G138165 or GRMZM2G417963 or GRMZM2G091151 or GRMZM2G417963 or GRMZM2G126447 or GRMZM2G417963 or GRMZM2G072146 or GRMZM2G417963 or GRMZM2G094705 or GRMZM2G417963 or GRMZM2G120076 or GRMZM2G417963 or GRMZM2G108739 or GRMZM2G417963 or GRMZM2G385619 or GRMZM2G417963 or AC202707.3_FGP002 or GRMZM2G417963 or GRMZM2G145226 or GRMZM2G417963 or GRMZM2G091069 or GRMZM2G417963 or GRMZM2G551402 or GRMZM2G417963 or GRMZM2G418232 or GRMZM2G417963 or GRMZM2G116314 or GRMZM2G417963 or GRMZM2G164418 or GRMZM2G417963 or GRMZM2G014805 or GRMZM2G417963 or GRMZM2G071441 or GRMZM2G417963 or GRMZM2G017086 or GRMZM2G417963 or GRMZM2G023239 or GRMZM2G417963 or GRMZM2G362778 or GRMZM2G417963 or GRMZM2G049568 or GRMZM2G417963 or GRMZM2G147667 or GRMZM2G417963 or GRMZM2G451357 or GRMZM2G417963 or GRMZM2G023694 or GRMZM2G417963 or GRMZM2G014917 or GRMZM2G417963 or GRMZM2G327635 or GRMZM2G417963 or GRMZM5G864266 or GRMZM2G417963 or GRMZM2G314133 or GRMZM2G417963 or GRMZM2G113821 or GRMZM2G417963 or GRMZM2G376074 or GRMZM2G417963 or GRMZM2G043542 or GRMZM2G417963 or GRMZM2G009655 or GRMZM2G417963 or GRMZM5G894518 or GRMZM2G417963 or GRMZM2G136443 or GRMZM2G417963 or GRMZM2G109977 or GRMZM2G172158 or GRMZM2G350157 or GRMZM2G172158 or GRMZM2G048392 or GRMZM2G172158 or GRMZM2G145816 or GRMZM2G172158 or GRMZM2G107136 or GRMZM2G172158 or GRMZM2G027991 or GRMZM2G172158 or GRMZM2G172451 or GRMZM2G172158 or GRMZM2G014709 or GRMZM2G172158 or GRMZM2G147920 or GRMZM2G172158 or GRMZM2G303655 or GRMZM2G172158 or GRMZM2G426486 or GRMZM2G172158 or GRMZM2G036186 or GRMZM2G172158 or GRMZM2G017789 or GRMZM2G172158 or GRMZM2G033375 or GRMZM2G172158 or GRMZM2G016323 or GRMZM2G172158 or AC149810.2_FGP003 or GRMZM2G172158 or GRMZM2G178120 or GRMZM2G172158 or GRMZM2G107696 or GRMZM2G172158 or GRMZM2G060327 or GRMZM2G172158 or GRMZM2G028733 or GRMZM2G172158 or GRMZM2G106222 or GRMZM2G172158 or GRMZM2G018508 or GRMZM2G172158 or GRMZM2G415790 or GRMZM2G172158 or GRMZM2G154621 or GRMZM2G172158 or GRMZM2G000404 or GRMZM2G172158 or GRMZM2G330690 or GRMZM2G172158 or GRMZM2G370188 or GRMZM2G172158 or GRMZM2G388987 or GRMZM2G172158 or GRMZM2G138165 or GRMZM2G172158 or GRMZM2G091151 or GRMZM2G172158 or GRMZM2G126447 or GRMZM2G172158 or GRMZM2G072146 or GRMZM2G172158 or GRMZM2G094705 or GRMZM2G172158 or GRMZM2G120076 or GRMZM2G172158 or GRMZM2G108739 or GRMZM2G172158 or GRMZM2G385619 or GRMZM2G172158 or AC202707.3_FGP002 or GRMZM2G172158 or GRMZM2G145226 or GRMZM2G172158 or GRMZM2G091069 or GRMZM2G172158 or GRMZM2G551402 or GRMZM2G172158 or GRMZM2G418232 or GRMZM2G172158 or GRMZM2G116314 or GRMZM2G172158 or GRMZM2G164418 or GRMZM2G172158 or GRMZM2G014805 or GRMZM2G172158 or GRMZM2G071441 or GRMZM2G172158 or GRMZM2G017086 or GRMZM2G172158 or GRMZM2G023239 or GRMZM2G172158 or GRMZM2G362778 or GRMZM2G172158 or GRMZM2G049568 or GRMZM2G172158 or GRMZM2G147667 or GRMZM2G172158 or GRMZM2G451357 or GRMZM2G172158 or GRMZM2G023694 or GRMZM2G172158 or GRMZM2G014917 or GRMZM2G172158 or GRMZM2G327635 or GRMZM2G172158 or GRMZM5G864266 or GRMZM2G172158 or GRMZM2G314133 or GRMZM2G172158 or GRMZM2G113821 or GRMZM2G172158 or GRMZM2G376074 or GRMZM2G172158 or GRMZM2G043542 or GRMZM2G172158 or GRMZM2G009655 or GRMZM2G172158 or GRMZM5G894518 or GRMZM2G172158 or GRMZM2G136443 or GRMZM2G172158 or GRMZM2G109977 or GRMZM2G350157 or GRMZM2G048392 or GRMZM2G350157 or GRMZM2G145816 or GRMZM2G350157 or GRMZM2G107136 or GRMZM2G350157 or GRMZM2G027991 or GRMZM2G350157 or GRMZM2G172451 or GRMZM2G350157 or GRMZM2G014709 or GRMZM2G350157 or GRMZM2G147920 or GRMZM2G350157 or GRMZM2G303655 or GRMZM2G350157 or GRMZM2G426486 or GRMZM2G350157 or GRMZM2G036186 or GRMZM2G350157 or GRMZM2G017789 or GRMZM2G350157 or GRMZM2G033375 or GRMZM2G350157 or GRMZM2G016323 or GRMZM2G350157 or AC149810.2_FGP003 or GRMZM2G350157 or GRMZM2G178120 or GRMZM2G350157 or GRMZM2G107696 or GRMZM2G350157 or GRMZM2G060327 or GRMZM2G350157 or GRMZM2G028733 or GRMZM2G350157 or GRMZM2G106222 or GRMZM2G350157 or GRMZM2G018508 or GRMZM2G350157 or GRMZM2G415790 or GRMZM2G350157 or GRMZM2G154621 or GRMZM2G350157 or GRMZM2G000404 or GRMZM2G350157 or GRMZM2G330690 or GRMZM2G350157 or GRMZM2G370188 or GRMZM2G350157 or GRMZM2G388987 or GRMZM2G350157 or GRMZM2G138165 or GRMZM2G350157 or GRMZM2G091151 or GRMZM2G350157 or GRMZM2G126447 or GRMZM2G350157 or GRMZM2G072146 or GRMZM2G350157 or GRMZM2G094705 or GRMZM2G350157 or GRMZM2G120076 or GRMZM2G350157 or GRMZM2G108739 or GRMZM2G350157 or GRMZM2G385619 or GRMZM2G350157 or AC202707.3_FGP002 or GRMZM2G350157 or GRMZM2G145226 or GRMZM2G350157 or GRMZM2G091069 or GRMZM2G350157 or GRMZM2G551402 or GRMZM2G350157 or GRMZM2G418232 or GRMZM2G350157 or GRMZM2G116314 or GRMZM2G350157 or GRMZM2G164418 or GRMZM2G350157 or GRMZM2G014805 or GRMZM2G350157 or GRMZM2G071441 or GRMZM2G350157 or GRMZM2G017086 or GRMZM2G350157 or GRMZM2G023239 or GRMZM2G350157 or GRMZM2G362778 or GRMZM2G350157 or GRMZM2G049568 or GRMZM2G350157 or GRMZM2G147667 or GRMZM2G350157 or GRMZM2G451357 or GRMZM2G350157 or GRMZM2G023694 or GRMZM2G350157 or GRMZM2G014917 or GRMZM2G350157 or GRMZM2G327635 or GRMZM2G350157 or GRMZM5G864266 or GRMZM2G350157 or GRMZM2G314133 or GRMZM2G350157 or GRMZM2G113821 or GRMZM2G350157 or GRMZM2G376074 or GRMZM2G350157 or GRMZM2G043542 or GRMZM2G350157 or GRMZM2G009655 or GRMZM2G350157 or GRMZM5G894518 or GRMZM2G350157 or GRMZM2G136443 or GRMZM2G350157 or GRMZM2G109977 or GRMZM2G048392 or GRMZM2G145816 or GRMZM2G048392 or GRMZM2G107136 or GRMZM2G048392 or GRMZM2G027991 or GRMZM2G048392 or GRMZM2G172451 or GRMZM2G048392 or GRMZM2G014709 or GRMZM2G048392 or GRMZM2G147920 or GRMZM2G048392 or GRMZM2G303655 or GRMZM2G048392 or GRMZM2G426486 or GRMZM2G048392 or GRMZM2G036186 or GRMZM2G048392 or GRMZM2G017789 or GRMZM2G048392 or GRMZM2G033375 or GRMZM2G048392 or GRMZM2G016323 or GRMZM2G048392 or AC149810.2_FGP003 or GRMZM2G048392 or GRMZM2G178120 or GRMZM2G048392 or GRMZM2G107696 or GRMZM2G048392 or GRMZM2G060327 or GRMZM2G048392 or GRMZM2G028733 or GRMZM2G048392 or GRMZM2G106222 or GRMZM2G048392 or GRMZM2G018508 or GRMZM2G048392 or GRMZM2G415790 or GRMZM2G048392 or GRMZM2G154621 or GRMZM2G048392 or GRMZM2G000404 or GRMZM2G048392 or GRMZM2G330690 or GRMZM2G048392 or GRMZM2G370188 or GRMZM2G048392 or GRMZM2G388987 or GRMZM2G048392 or GRMZM2G138165 or GRMZM2G048392 or GRMZM2G091151 or GRMZM2G048392 or GRMZM2G126447 or GRMZM2G048392 or GRMZM2G072146 or GRMZM2G048392 or GRMZM2G094705 or GRMZM2G048392 or GRMZM2G120076 or GRMZM2G048392 or GRMZM2G108739 or GRMZM2G048392 or GRMZM2G385619 or GRMZM2G048392 or AC202707.3_FGP002 or GRMZM2G048392 or GRMZM2G145226 or GRMZM2G048392 or GRMZM2G091069 or GRMZM2G048392 or GRMZM2G551402 or GRMZM2G048392 or GRMZM2G418232 or GRMZM2G048392 or GRMZM2G116314 or GRMZM2G048392 or GRMZM2G164418 or GRMZM2G048392 or GRMZM2G014805 or GRMZM2G048392 or GRMZM2G071441 or GRMZM2G048392 or GRMZM2G017086 or GRMZM2G048392 or GRMZM2G023239 or GRMZM2G048392 or GRMZM2G362778 or GRMZM2G048392 or GRMZM2G049568 or GRMZM2G048392 or GRMZM2G147667 or GRMZM2G048392 or GRMZM2G451357 or GRMZM2G048392 or GRMZM2G023694 or GRMZM2G048392 or GRMZM2G014917 or GRMZM2G048392 or GRMZM2G327635 or GRMZM2G048392 or GRMZM5G864266 or GRMZM2G048392 or GRMZM2G314133 or GRMZM2G048392 or GRMZM2G113821 or GRMZM2G048392 or GRMZM2G376074 or GRMZM2G048392 or GRMZM2G043542 or GRMZM2G048392 or GRMZM2G009655 or GRMZM2G048392 or GRMZM5G894518 or GRMZM2G048392 or GRMZM2G136443 or GRMZM2G048392 or GRMZM2G109977 or GRMZM2G145816 or GRMZM2G107136 or GRMZM2G145816 or GRMZM2G027991 or GRMZM2G145816 or GRMZM2G172451 or GRMZM2G145816 or GRMZM2G014709 or GRMZM2G145816 or GRMZM2G147920 or GRMZM2G145816 or GRMZM2G303655 or GRMZM2G145816 or GRMZM2G426486 or GRMZM2G145816 or GRMZM2G036186 or GRMZM2G145816 or GRMZM2G017789 or GRMZM2G145816 or GRMZM2G033375 or GRMZM2G145816 or GRMZM2G016323 or GRMZM2G145816 or AC149810.2_FGP003 or GRMZM2G145816 or GRMZM2G178120 or GRMZM2G145816 or GRMZM2G107696 or GRMZM2G145816 or GRMZM2G060327 or GRMZM2G145816 or GRMZM2G028733 or GRMZM2G145816 or GRMZM2G106222 or GRMZM2G145816 or GRMZM2G018508 or GRMZM2G145816 or GRMZM2G415790 or GRMZM2G145816 or GRMZM2G154621 or GRMZM2G145816 or GRMZM2G000404 or GRMZM2G145816 or GRMZM2G330690 or GRMZM2G145816 or GRMZM2G370188 or GRMZM2G145816 or GRMZM2G388987 or GRMZM2G145816 or GRMZM2G138165 or GRMZM2G145816 or GRMZM2G091151 or GRMZM2G145816 or GRMZM2G126447 or GRMZM2G145816 or GRMZM2G072146 or GRMZM2G145816 or GRMZM2G094705 or GRMZM2G145816 or GRMZM2G120076 or GRMZM2G145816 or GRMZM2G108739 or GRMZM2G145816 or GRMZM2G385619 or GRMZM2G145816 or AC202707.3_FGP002 or GRMZM2G145816 or GRMZM2G145226 or GRMZM2G145816 or GRMZM2G091069 or GRMZM2G145816 or GRMZM2G551402 or GRMZM2G145816 or GRMZM2G418232 or GRMZM2G145816 or GRMZM2G116314 or GRMZM2G145816 or GRMZM2G164418 or GRMZM2G145816 or GRMZM2G014805 or GRMZM2G145816 or GRMZM2G071441 or GRMZM2G145816 or GRMZM2G017086 or GRMZM2G145816 or GRMZM2G023239 or GRMZM2G145816 or GRMZM2G362778 or GRMZM2G145816 or GRMZM2G049568 or GRMZM2G145816 or GRMZM2G147667 or GRMZM2G145816 or GRMZM2G451357 or GRMZM2G145816 or GRMZM2G023694 or GRMZM2G145816 or GRMZM2G014917 or GRMZM2G145816 or GRMZM2G327635 or GRMZM2G145816 or GRMZM5G864266 or GRMZM2G145816 or GRMZM2G314133 or GRMZM2G145816 or GRMZM2G113821 or GRMZM2G145816 or GRMZM2G376074 or GRMZM2G145816 or GRMZM2G043542 or GRMZM2G145816 or GRMZM2G009655 or GRMZM2G145816 or GRMZM5G894518 or GRMZM2G145816 or GRMZM2G136443 or GRMZM2G145816 or GRMZM2G109977 or GRMZM2G107136 or GRMZM2G027991 or GRMZM2G107136 or GRMZM2G172451 or GRMZM2G107136 or GRMZM2G014709 or GRMZM2G107136 or GRMZM2G147920 or GRMZM2G107136 or GRMZM2G303655 or GRMZM2G107136 or GRMZM2G426486 or GRMZM2G107136 or GRMZM2G036186 or GRMZM2G107136 or GRMZM2G017789 or GRMZM2G107136 or GRMZM2G033375 or GRMZM2G107136 or GRMZM2G016323 or GRMZM2G107136 or AC149810.2_FGP003 or GRMZM2G107136 or GRMZM2G178120 or GRMZM2G107136 or GRMZM2G107696 or GRMZM2G107136 or GRMZM2G060327 or GRMZM2G107136 or GRMZM2G028733 or GRMZM2G107136 or GRMZM2G106222 or GRMZM2G107136 or GRMZM2G018508 or GRMZM2G107136 or GRMZM2G415790 or GRMZM2G107136 or GRMZM2G154621 or GRMZM2G107136 or GRMZM2G000404 or GRMZM2G107136 or GRMZM2G330690 or GRMZM2G107136 or GRMZM2G370188 or GRMZM2G107136 or GRMZM2G388987 or GRMZM2G107136 or GRMZM2G138165 or GRMZM2G107136 or GRMZM2G091151 or GRMZM2G107136 or GRMZM2G126447 or GRMZM2G107136 or GRMZM2G072146 or GRMZM2G107136 or GRMZM2G094705 or GRMZM2G107136 or GRMZM2G120076 or GRMZM2G107136 or GRMZM2G108739 or GRMZM2G107136 or GRMZM2G385619 or GRMZM2G107136 or AC202707.3_FGP002 or GRMZM2G107136 or GRMZM2G145226 or GRMZM2G107136 or GRMZM2G091069 or GRMZM2G107136 or GRMZM2G551402 or GRMZM2G107136 or GRMZM2G418232 or GRMZM2G107136 or GRMZM2G116314 or GRMZM2G107136 or GRMZM2G164418 or GRMZM2G107136 or GRMZM2G014805 or GRMZM2G107136 or GRMZM2G071441 or GRMZM2G107136 or GRMZM2G017086 or GRMZM2G107136 or GRMZM2G023239 or GRMZM2G107136 or GRMZM2G362778 or GRMZM2G107136 or GRMZM2G049568 or GRMZM2G107136 or GRMZM2G147667 or GRMZM2G107136 or GRMZM2G451357 or GRMZM2G107136 or GRMZM2G023694 or GRMZM2G107136 or GRMZM2G014917 or GRMZM2G107136 or GRMZM2G327635 or GRMZM2G107136 or GRMZM5G864266 or GRMZM2G107136 or GRMZM2G314133 or GRMZM2G107136 or GRMZM2G113821 or GRMZM2G107136 or GRMZM2G376074 or GRMZM2G107136 or GRMZM2G043542 or GRMZM2G107136 or GRMZM2G009655 or GRMZM2G107136 or GRMZM5G894518 or GRMZM2G107136 or GRMZM2G136443 or GRMZM2G107136 or GRMZM2G109977 or GRMZM2G027991 or GRMZM2G172451 or GRMZM2G027991 or GRMZM2G014709 or GRMZM2G027991 or GRMZM2G147920 or GRMZM2G027991 or GRMZM2G303655 or GRMZM2G027991 or GRMZM2G426486 or GRMZM2G027991 or GRMZM2G036186 or GRMZM2G027991 or GRMZM2G017789 or GRMZM2G027991 or GRMZM2G033375 or GRMZM2G027991 or GRMZM2G016323 or GRMZM2G027991 or AC149810.2_FGP003 or GRMZM2G027991 or GRMZM2G178120 or GRMZM2G027991 or GRMZM2G107696 or GRMZM2G027991 or GRMZM2G060327 or GRMZM2G027991 or GRMZM2G028733 or GRMZM2G027991 or GRMZM2G106222 or GRMZM2G027991 or GRMZM2G018508 or GRMZM2G027991 or GRMZM2G415790 or GRMZM2G027991 or GRMZM2G154621 or GRMZM2G027991 or GRMZM2G000404 or GRMZM2G027991 or GRMZM2G330690 or GRMZM2G027991 or GRMZM2G370188 or GRMZM2G027991 or GRMZM2G388987 or GRMZM2G027991 or GRMZM2G138165 or GRMZM2G027991 or GRMZM2G091151 or GRMZM2G027991 or GRMZM2G126447 or GRMZM2G027991 or GRMZM2G072146 or GRMZM2G027991 or GRMZM2G094705 or GRMZM2G027991 or GRMZM2G120076 or GRMZM2G027991 or GRMZM2G108739 or GRMZM2G027991 or GRMZM2G385619 or GRMZM2G027991 or AC202707.3_FGP002 or GRMZM2G027991 or GRMZM2G145226 or GRMZM2G027991 or GRMZM2G091069 or GRMZM2G027991 or GRMZM2G551402 or GRMZM2G027991 or GRMZM2G418232 or GRMZM2G027991 or GRMZM2G116314 or GRMZM2G027991 or GRMZM2G164418 or GRMZM2G027991 or GRMZM2G014805 or GRMZM2G027991 or GRMZM2G071441 or GRMZM2G027991 or GRMZM2G017086 or GRMZM2G027991 or GRMZM2G023239 or GRMZM2G027991 or GRMZM2G362778 or GRMZM2G027991 or GRMZM2G049568 or GRMZM2G027991 or GRMZM2G147667 or GRMZM2G027991 or GRMZM2G451357 or GRMZM2G027991 or GRMZM2G023694 or GRMZM2G027991 or GRMZM2G014917 or GRMZM2G027991 or GRMZM2G327635 or GRMZM2G027991 or GRMZM5G864266 or GRMZM2G027991 or GRMZM2G314133 or GRMZM2G027991 or GRMZM2G113821 or GRMZM2G027991 or GRMZM2G376074 or GRMZM2G027991 or GRMZM2G043542 or GRMZM2G027991 or GRMZM2G009655 or GRMZM2G027991 or GRMZM5G894518 or GRMZM2G027991 or GRMZM2G136443 or GRMZM2G027991 or GRMZM2G109977 or GRMZM2G172451 or GRMZM2G014709 or GRMZM2G172451 or GRMZM2G147920 or GRMZM2G172451 or GRMZM2G303655 or GRMZM2G172451 or GRMZM2G426486 or GRMZM2G172451 or GRMZM2G036186 or GRMZM2G172451 or GRMZM2G017789 or GRMZM2G172451 or GRMZM2G033375 or GRMZM2G172451 or GRMZM2G016323 or GRMZM2G172451 or AC149810.2_FGP003 or GRMZM2G172451 or GRMZM2G178120 or GRMZM2G172451 or GRMZM2G107696 or GRMZM2G172451 or GRMZM2G060327 or GRMZM2G172451 or GRMZM2G028733 or GRMZM2G172451 or GRMZM2G106222 or GRMZM2G172451 or GRMZM2G018508 or GRMZM2G172451 or GRMZM2G415790 or GRMZM2G172451 or GRMZM2G154621 or GRMZM2G172451 or GRMZM2G000404 or GRMZM2G172451 or GRMZM2G330690 or GRMZM2G172451 or GRMZM2G370188 or GRMZM2G172451 or GRMZM2G388987 or GRMZM2G172451 or GRMZM2G138165 or GRMZM2G172451 or GRMZM2G091151 or GRMZM2G172451 or GRMZM2G126447 or GRMZM2G172451 or GRMZM2G072146 or GRMZM2G172451 or GRMZM2G094705 or GRMZM2G172451 or GRMZM2G120076 or GRMZM2G172451 or GRMZM2G108739 or GRMZM2G172451 or GRMZM2G385619 or GRMZM2G172451 or AC202707.3_FGP002 or GRMZM2G172451 or GRMZM2G145226 or GRMZM2G172451 or GRMZM2G091069 or GRMZM2G172451 or GRMZM2G551402 or GRMZM2G172451 or GRMZM2G418232 or GRMZM2G172451 or GRMZM2G116314 or GRMZM2G172451 or GRMZM2G164418 or GRMZM2G172451 or GRMZM2G014805 or GRMZM2G172451 or GRMZM2G071441 or GRMZM2G172451 or GRMZM2G017086 or GRMZM2G172451 or GRMZM2G023239 or GRMZM2G172451 or GRMZM2G362778 or GRMZM2G172451 or GRMZM2G049568 or GRMZM2G172451 or GRMZM2G147667 or GRMZM2G172451 or GRMZM2G451357 or GRMZM2G172451 or GRMZM2G023694 or GRMZM2G172451 or GRMZM2G014917 or GRMZM2G172451 or GRMZM2G327635 or GRMZM2G172451 or GRMZM5G864266 or GRMZM2G172451 or GRMZM2G314133 or GRMZM2G172451 or GRMZM2G113821 or GRMZM2G172451 or GRMZM2G376074 or GRMZM2G172451 or GRMZM2G043542 or GRMZM2G172451 or GRMZM2G009655 or GRMZM2G172451 or GRMZM5G894518 or GRMZM2G172451 or GRMZM2G136443 or GRMZM2G172451 or GRMZM2G109977 or GRMZM2G014709 or GRMZM2G147920 or GRMZM2G014709 or GRMZM2G303655 or GRMZM2G014709 or GRMZM2G426486 or GRMZM2G014709 or GRMZM2G036186 or GRMZM2G014709 or GRMZM2G017789 or GRMZM2G014709 or GRMZM2G033375 or GRMZM2G014709 or GRMZM2G016323 or GRMZM2G014709 or AC149810.2_FGP003 or GRMZM2G014709 or GRMZM2G178120 or GRMZM2G014709 or GRMZM2G107696 or GRMZM2G014709 or GRMZM2G060327 or GRMZM2G014709 or GRMZM2G028733 or GRMZM2G014709 or GRMZM2G106222 or GRMZM2G014709 or GRMZM2G018508 or GRMZM2G014709 or GRMZM2G415790 or GRMZM2G014709 or GRMZM2G154621 or GRMZM2G014709 or GRMZM2G000404 or GRMZM2G014709 or GRMZM2G330690 or GRMZM2G014709 or GRMZM2G370188 or GRMZM2G014709 or GRMZM2G388987 or GRMZM2G014709 or GRMZM2G138165 or GRMZM2G014709 or GRMZM2G091151 or GRMZM2G014709 or GRMZM2G126447 or GRMZM2G014709 or GRMZM2G072146 or GRMZM2G014709 or GRMZM2G094705 or GRMZM2G014709 or GRMZM2G120076 or GRMZM2G014709 or GRMZM2G108739 or GRMZM2G014709 or GRMZM2G385619 or GRMZM2G014709 or AC202707.3_FGP002 or GRMZM2G014709 or GRMZM2G145226 or GRMZM2G014709 or GRMZM2G091069 or GRMZM2G014709 or GRMZM2G551402 or GRMZM2G014709 or GRMZM2G418232 or GRMZM2G014709 or GRMZM2G116314 or GRMZM2G014709 or GRMZM2G164418 or GRMZM2G014709 or GRMZM2G014805 or GRMZM2G014709 or GRMZM2G071441 or GRMZM2G014709 or GRMZM2G017086 or GRMZM2G014709 or GRMZM2G023239 or GRMZM2G014709 or GRMZM2G362778 or GRMZM2G014709 or GRMZM2G049568 or GRMZM2G014709 or GRMZM2G147667 or GRMZM2G014709 or GRMZM2G451357 or GRMZM2G014709 or GRMZM2G023694 or GRMZM2G014709 or GRMZM2G014917 or GRMZM2G014709 or GRMZM2G327635 or GRMZM2G014709 or GRMZM5G864266 or GRMZM2G014709 or GRMZM2G314133 or GRMZM2G014709 or GRMZM2G113821 or GRMZM2G014709 or GRMZM2G376074 or GRMZM2G014709 or GRMZM2G043542 or GRMZM2G014709 or GRMZM2G009655 or GRMZM2G014709 or GRMZM5G894518 or GRMZM2G014709 or GRMZM2G136443 or GRMZM2G014709 or GRMZM2G109977 or GRMZM2G147920 or GRMZM2G303655 or GRMZM2G147920 or GRMZM2G426486 or GRMZM2G147920 or GRMZM2G036186 or GRMZM2G147920 or GRMZM2G017789 or GRMZM2G147920 or GRMZM2G033375 or GRMZM2G147920 or GRMZM2G016323 or GRMZM2G147920 or AC149810.2_FGP003 or GRMZM2G147920 or GRMZM2G178120 or GRMZM2G147920 or GRMZM2G107696 or GRMZM2G147920 or GRMZM2G060327 or GRMZM2G147920 or GRMZM2G028733 or GRMZM2G147920 or GRMZM2G106222 or GRMZM2G147920 or GRMZM2G018508 or GRMZM2G147920 or GRMZM2G415790 or GRMZM2G147920 or GRMZM2G154621 or GRMZM2G147920 or GRMZM2G000404 or GRMZM2G147920 or GRMZM2G330690 or GRMZM2G147920 or GRMZM2G370188 or GRMZM2G147920 or GRMZM2G388987 or GRMZM2G147920 or GRMZM2G138165 or GRMZM2G147920 or GRMZM2G091151 or GRMZM2G147920 or GRMZM2G126447 or GRMZM2G147920 or GRMZM2G072146 or GRMZM2G147920 or GRMZM2G094705 or GRMZM2G147920 or GRMZM2G120076 or GRMZM2G147920 or GRMZM2G108739 or GRMZM2G147920 or GRMZM2G385619 or GRMZM2G147920 or AC202707.3_FGP002 or GRMZM2G147920 or GRMZM2G145226 or GRMZM2G147920 or GRMZM2G091069 or GRMZM2G147920 or GRMZM2G551402 or GRMZM2G147920 or GRMZM2G418232 or GRMZM2G147920 or

(continued) GRMZM2G116314 or GRMZM2G147920 or GRMZM2G164418 or GRMZM2G147920 or GRMZM2G014805 or GRMZM2G147920 or GRMZM2G071441 or GRMZM2G147920 or GRMZM2G017086 or GRMZM2G147920 or GRMZM2G023239 or GRMZM2G147920 or GRMZM2G362778 or GRMZM2G147920 or GRMZM2G049568 or GRMZM2G147920 or GRMZM2G147667 or GRMZM2G147920 or GRMZM2G451357 or GRMZM2G147920 or GRMZM2G023694 or GRMZM2G147920 or GRMZM2G014917 or GRMZM2G147920 or GRMZM2G327635 or GRMZM2G147920 or GRMZM5G864266 or GRMZM2G147920 or GRMZM2G314133 or GRMZM2G147920 or GRMZM2G113821 or GRMZM2G147920 or GRMZM2G376074 or GRMZM2G147920 or GRMZM2G043542 or GRMZM2G147920 or GRMZM2G009655 or GRMZM2G147920 or GRMZM5G894518 or GRMZM2G147920 or GRMZM2G136443 or GRMZM2G147920 or GRMZM2G109977 or GRMZM2G303655 or GRMZM2G426486 or GRMZM2G303655 or GRMZM2G036186 or GRMZM2G303655 or GRMZM2G017789 or GRMZM2G303655 or GRMZM2G033375 or GRMZM2G303655 or GRMZM2G016323 or GRMZM2G303655 or AC149810.2_FGP003 or GRMZM2G303655 or GRMZM2G178120 or GRMZM2G303655 or GRMZM2G107696